# Triacylglycerol Degradation TG(16:0/22:0/18:1(11Z)) (SMP0012591, PW013454)

Organism: Arabidopsis thaliana
Category: Metabolic

## Reactions
1. Water + TG(16:0/22:0/18:1(11Z)) => Hydrogen Ion + DG(16:0/22:0/0:0) + cis-Vaccenic acid; catalysed by triacylglycerol lipase (SDP1); EC 3.1.1.3
2. Water + DG(16:0/22:0/0:0) => MG(0:0/22:0/0:0) + Palmitic acid + Hydrogen Ion; catalysed by diglyceride lipase (?); EC 3.1.1.34/3.1.1.79
3. MG(0:0/22:0/0:0) => MG(22:0/0:0/0:0); spontaneous
4. Water + MG(22:0/0:0/0:0) => Glycerol + Hydrogen Ion + Behenic acid; catalysed by acylhydrolase (DSEL); EC 3.1.1.23
5. Glycerol + Adenosine triphosphate <=> Adenosine diphosphate + Hydrogen Ion + Glycerol 3-phosphate; catalysed by glycerol kinase (NHO1); EC 2.7.1.30
6. Transport: Glycerol 3-phosphate [Cytosol] => Glycerol 3-phosphate [Mitochondrial Inner Membrane]; transporter: glycerol 3-phosphate transporter (?)
7. Glycerol 3-phosphate + an electron-transfer quinone => Glycerone phosphate + electron-transfer quinol; catalysed by glycerol-3-phosphate dehydrogenase (SDP6); EC 1.1.5.3

## Linked pathways
diacylglycerol and triacylglycerol biosynthesis via TG(16:0/22:0/18:1(11Z))

## Proteins
glycerol kinase (NHO1, Q9M8L4); acylhydrolase (DSEL, O49523); glycerol 3-phosphate transporter (?, Z0Z000); glycerol-3-phosphate dehydrogenase (SDP6, Q9SS48); diglyceride lipase (?, Z0Z000); triacylglycerol lipase (SDP1, Q9LZA6)

## Metabolites
Adenosine diphosphate; Adenosine triphosphate; Behenic acid; DG(16:0/22:0/0:0); Glycerol; Glycerol 3-phosphate; Glycerone phosphate; Hydrogen Ion; MG(0:0/22:0/0:0); MG(22:0/0:0/0:0); Palmitic acid; TG(16:0/22:0/18:1(11Z)); Water; an electron-transfer quinone; cis-Vaccenic acid; electron-transfer quinol

## Summary
In higher plants, the primary seed storage reserve is triacylglycerol rather than carbohydrates. Thus, triacylglycerol degradation is an important pathway from which plants obtain energy for growth. First, triacylglycerol lipase, an enzyme localized to the oil body (storage vacuole) membrane, catalyzes the conversion of a triglyceride into a 1,2-diglyceride. Second, the predicted enzyme diglyceride lipase (coloured orange in the image) is theorized to catalyze the conversion of a 1,2-diglyceride iinto a 2-acylglycerol. Third, a 2-acylglycerol is spontaneously converted into a 1-monoglyceride. Fourth, acylhydrolase catalyzes the conversion of a 1-monoglyceride into glycerol. Fifth, glycerol kinase catalyzes the conversion of glycerol into glycerol 3-phosphate. Sixth, glycerol-3-phosphate dehydrogenase (coloured dark green in the image), localized to the mitochondrial inner membrane, catalyzes the conversion of glycerol 3-phosphate into glycerone phosphate.

## References
PMID 22303259, PMID 21477884, PMID 14756771, PMID 12586344